# Cationic antimicrobial peptide (CAMP) resistance - Bradyrhizobium genosp. L
KEGG pathway bgk01503
Organism: Bradyrhizobium genosp. L (Prokaryotes > Bacteria > Alphaproteobacteria > Bradyrhizobium)
Derived from the reference map by orthology, which does not show that the pathway is active here.
Class: Human Diseases > Drug resistance: antimicrobial

Interactions and regulation (reference wiring, genes placed by orthology)
  IC762_25130 [prtC] inhibits LL-37.
  IC762_34985 [acrA]/IC762_05140 [acrA] binds IC762_34980 [acrB]/IC762_05145 [acrB].
  The complex of IC762_34985 [acrA]/IC762_05140 [acrA] + IC762_34980 [acrB]/IC762_05145 [acrB] binds IC762_11880 [tolC]/IC762_18250 [tolC].
  lpxA activates KDO2-lipid A.

Genes
  IC762_25130: M10 family metallopeptidase C-terminal domain-containing protein [K01406; EC 3.4.24.40]
  IC762_16820: N-acetylmuramoyl-L-alanine amidase [K01448; EC 3.5.1.28]
  IC762_13035: Do family serine endopeptidase [K04771; EC 3.4.21.107]
  IC762_26340: Do family serine endopeptidase [K04771; EC 3.4.21.107]
  IC762_03210: Do family serine endopeptidase [K04771; EC 3.4.21.107]
  IC762_34985: efflux RND transporter periplasmic adaptor subunit [K03585]
  IC762_05140: efflux RND transporter periplasmic adaptor subunit [K03585]
  IC762_34980: multidrug efflux RND transporter permease subunit [K18138]
  IC762_05145: multidrug efflux RND transporter permease subunit [K18138]
  IC762_11880: TolC family outer membrane protein [K12340]
  IC762_18250: TolC family outer membrane protein [K12340]
  lpxA (IC762_19755): acyl-ACP--UDP-N-acetylglucosamine O-acyltransferase [K00677; EC 2.3.1.129]
